Pathway: Microbial metabolism in diverse environments - Encephalitozoon intestinalis
KEGG pathway ein01120
Organism: Encephalitozoon intestinalis (Eukaryotes > Fungi > Fungi incertae sedis > Microsporidia)
Genes are placed on KEGG's reference pathway by orthology. The organism may not use every step.
Only part of this genome's gene assignments is listed here.
Class: Pathway map

## Reactions
  3-Phospho-D-glycerate <=> 3-Phospho-D-glyceroyl phosphate. ATP + 3-Phospho-D-glycerate <=> ADP + 3-Phospho-D-glyceroyl phosphate (R01512, EC 2.7.2.3). Catalysed by phosphoglycerate kinase: Eint_050300.
  3-Phospho-D-glyceroyl phosphate <=> D-Glyceraldehyde 3-phosphate. D-Glyceraldehyde 3-phosphate + Orthophosphate + NAD+ <=> 3-Phospho-D-glyceroyl phosphate + NADH + H+ (R01061, EC 1.2.1.12). Catalysed by glyceraldehyde 3-phosphate dehydrogenase (phosphorylating): Eint_070740.
  D-Glyceraldehyde 3-phosphate <=> Glycerone phosphate (R01015, EC 5.3.1.1). Catalysed by triosephosphate isomerase (TIM): Eint_110100.
  D-Glyceraldehyde 3-phosphate + Glycerone phosphate <=> D-Fructose 1,6-bisphosphate. D-Fructose 1,6-bisphosphate <=> Glycerone phosphate + D-Glyceraldehyde 3-phosphate (R01068, EC 4.1.2.13). Catalysed by fructose-bisphosphate aldolase, class I: Eint_010110.
  D-Fructose 6-phosphate + D-Glyceraldehyde 3-phosphate <=> D-Erythrose 4-phosphate + D-Xylulose 5-phosphate (R01067, EC 2.2.1.1). Catalysed by transketolase: Eint_060020.
  D-Erythrose 4-phosphate + Glycerone phosphate <=> Sedoheptulose 1,7-bisphosphate. Sedoheptulose 1,7-bisphosphate <=> Glycerone phosphate + D-Erythrose 4-phosphate (R01829, EC 4.1.2.13). Catalysed by fructose-bisphosphate aldolase, class I: Eint_010110.
  Sedoheptulose 7-phosphate + D-Glyceraldehyde 3-phosphate <=> D-Ribose 5-phosphate + D-Xylulose 5-phosphate (R01641, EC 2.2.1.1). Catalysed by transketolase: Eint_060020.
  2-Phospho-D-glycerate <=> Phosphoenolpyruvate. 2-Phospho-D-glycerate <=> Phosphoenolpyruvate + H2O (R00658, EC 4.2.1.11). Catalysed by enolase 1/2/3: Eint_101650.
  beta-D-Glucose 6-phosphate <=> D-Glucono-1,5-lactone 6-phosphate. beta-D-Glucose 6-phosphate + NADP+ <=> D-Glucono-1,5-lactone 6-phosphate + NADPH + H+ (R02736, EC 1.1.1.363, 1.1.1.49). Catalysed by glucose-6-phosphate 1-dehydrogenase: Eint_081800.
  beta-D-Glucose 6-phosphate <=> D-Glucono-1,5-lactone 6-phosphate. beta-D-Glucose 6-phosphate + NAD+ <=> D-Glucono-1,5-lactone 6-phosphate + NADH + H+ (R10907, EC 1.1.1.363). Catalysed by glucose-6-phosphate 1-dehydrogenase: Eint_081800.
  D-Fructose 6-phosphate <=> alpha-D-Glucose 6-phosphate. alpha-D-Glucose 6-phosphate <=> D-Fructose 6-phosphate (R13199, EC 5.3.1.9). Catalysed by glucose-6-phosphate isomerase: Eint_050670.
  alpha-D-Glucose 6-phosphate <=> beta-D-Glucose 6-phosphate (R02739, EC 5.3.1.9). Catalysed by glucose-6-phosphate isomerase: Eint_050670.
  Acetate <=> Acetyl-CoA. ATP + Acetate + CoA <=> AMP + Diphosphate + Acetyl-CoA (R00235, EC 6.2.1.1). Catalysed by acetyl-CoA synthetase: Eint_050290.
  Pyruvate <=> Phosphoenolpyruvate. ATP + Pyruvate <=> ADP + Phosphoenolpyruvate (R00200, EC 2.7.1.40). Catalysed by pyruvate kinase: Eint_090600.
  Pyruvate <=> Acetyl-CoA. Pyruvate + CoA + NAD+ <=> Acetyl-CoA + CO2 + NADH + H+ (R00209, EC 1.2.1.104). Catalysed by pyruvate dehydrogenase E1 component subunit alpha: Eint_091020; pyruvate dehydrogenase E1 component subunit beta: Eint_041140.
  alpha-D-Glucose 6-phosphate <=> beta-D-Fructose 6-phosphate (R02740, EC 5.3.1.9). Catalysed by glucose-6-phosphate isomerase: Eint_050670.
  D-Fructose 1-phosphate <=> Glycerone phosphate. D-Fructose 1-phosphate <=> Glycerone phosphate + D-Glyceraldehyde (R02568, EC 4.1.2.13). Catalysed by fructose-bisphosphate aldolase, class I: Eint_010110.
  beta-D-Glucose <=> beta-D-Glucose 6-phosphate. ATP + beta-D-Glucose <=> ADP + beta-D-Glucose 6-phosphate (R01600, EC 2.7.1.1). Catalysed by hexokinase: Eint_111430.
  alpha-D-Glucose <=> alpha-D-Glucose 6-phosphate. ATP + alpha-D-Glucose <=> ADP + alpha-D-Glucose 6-phosphate (R01786, EC 2.7.1.1). Catalysed by hexokinase: Eint_111430.
